One subsystem of iCN718 strain model 470.1575, a genome-scale metabolic model of Acinetobacter baumannii strain 470.1575: 20 reactions and 24 genes.

1. Glutamate 5-kinase, EC 2.7.2.11
   ATP C10H12N5O13P3 + L-Glutamate => ADP C10H12N5O10P2 + L-Glutamate 5-phosphate  (cytosol)
   Genes: ABAYE0962

2. Glutamate-5-semialdehyde dehydrogenase, EC 1.2.1.41
   L-Glutamate 5-phosphate + H+ + NADPH => L-Glutamate 5-semialdehyde + NADP+ + Phosphate  (cytosol)
   Genes: ABAYE3276

3. L-glutamate 5-semialdehyde dehydratase (spontaneous)
   L-Glutamate 5-semialdehyde <=> 1-Pyrroline-5-carboxylate + H2O + H+  (cytosol)

4. Pyrroline-5-carboxylate reductase, EC 1.5.1.2
   1-Pyrroline-5-carboxylate + 2 H+ + NADPH <=> NADP+ + L-Proline  (cytosol)
   Genes: ABAYE2533 or ABAYE3151

5. Pyrroline-5-carboxylate reductase(nadh), EC 1.5.1.2, 1.5.99.8
   1-Pyrroline-5-carboxylate + 2 H+ + NADH => NAD+ + L-Proline  (cytosol)
   Genes: ABAYE2533 or ABAYE3151

6. N-acetylglutamate synthase, EC 2.3.1.1
   Acetyl-CoA + L-Glutamate => N-Acetyl-L-glutamate + CoA + H+  (cytosol)
   Genes: ABAYE3105 or ABAYE3839

7. Acetylglutamate kinase, EC 2.7.2.8
   N-Acetyl-L-glutamate + ATP C10H12N5O13P3 => N-Acetyl-L-glutamyl 5-phosphate + ADP C10H12N5O10P2  (cytosol)
   Genes: ABAYE2927

8. N-acetyl-g-glutamyl-phosphate reductase, EC 1.2.1.38
   N-Acetyl-L-glutamyl 5-phosphate + H+ + NADPH => N-Acetyl-L-glutamate 5-semialdehyde + NADP+ + Phosphate  (cytosol)
   Genes: ABAYE1653

9. Acetylornithine transaminase, EC 2.6.1.11
   N-Acetyl-L-glutamate 5-semialdehyde + L-Glutamate => N2-Acetyl-L-ornithine + 2-Oxoglutarate  (cytosol)
   Genes: ABAYE1625

10. Ornithine transacetylase, EC 2.3.1.35
   N2-Acetyl-L-ornithine + L-Glutamate <=> N-Acetyl-L-glutamate + Ornithine  (cytosol)
   Genes: ABAYE3105

11. Ornithine carbamoyltransferase, EC 2.1.3.3
   Carbamoyl phosphate + Ornithine => L-Citrulline + H+ + Phosphate  (cytosol)
   Genes: ABAYE1571

12. Argininosuccinate synthase, EC 6.3.4.5
   L-Aspartate + ATP C10H12N5O13P3 + L-Citrulline <=> AMP C10H12N5O7P + N(omega)-(L-Arginino)succinate + H+ + Diphosphate  (cytosol)
   Genes: ABAYE2641

13. Argininosuccinate lyase, EC 4.3.2.1
   N(omega)-(L-Arginino)succinate <=> L-Arginine + Fumarate  (cytosol)
   Genes: ABAYE3511

14. N4 AcetylaminobutanalNAD oxidoreductase, EC 1.2.1.3
   H2O + N4 Acetylaminobutanal C6H11NO2 + NAD+ <=> 4 Acetamidobutanoate C6H10NO3 + 2 H+ + NADH  (cytosol)
   Genes: ABAYE1028 or ABAYE1460 or ABAYE2837

15. 4-Aminobutyraldehyde:NAD+ oxidoreductase, EC 1.2.1, 1.2.1.3
   4-Aminobutanal + H2O + NADP+ <=> 4-Aminobutanoate + 2 H+ + NADPH  (cytosol)
   Genes: ABAYE1028 or ABAYE1460 or ABAYE2837

16. Alpha-Aminobutyryl histidine hydrolase, EC 3.4.13.18, 3.4.13.20, 3.4.13.3
   4-Aminobutanoate + L-Histidine <=> H2O + Homocarnosine  (cytosol)
   Genes: ABAYE1209

17. Methylthioadenosine nucleosidase, EC 3.2.2.16, 3.2.2.9
   5-Methylthioadenosine + H2O <=> 5-Methylthio-D-ribose + Adenine  (cytosol)
   Genes: ABAYE3028 or ABAYE3846

18. GUANIDINOBUTANAMIDE-NH3-RXN, EC 3.5.1.4
   4 Guanidinobutanamide C5H13N4O + H2O <=> 4 Guanidinobutanoate C5H11N3O2 + Ammonium  (cytosol)
   Genes: ABAYE1700 or ABAYE2422

19. Urease, EC 3.5.1.5
   H2O + 2 H+ + Urea CH4N2O <=> CO2 + 2 Ammonium  (cytosol)
   Genes: ABAYE2776 and ABAYE2777 and ABAYE2778

20. Allophanate hydrolase, EC 3.5.1.54
   Allophanate C2H3N2O3 + H2O + 3 H+ <=> 2 CO2 + 2 Ammonium  (cytosol)
   Genes: ABAYE2439

Subsystem: Urea cycle and metabolism of amino groups